One subsystem of Pseudomonas_aeruginosa_RSW8_SEED_model (liaochen1988/Source_code_for_Pseudomonas_Metabolomics_Paper), a genome-scale metabolic model of Pseudomonas aeruginosa: 6 reactions and 7 genes.
The model file names no subsystems; reactions are grouped by the subsystem or pathway that their identifiers have in BiGG, VMH, KEGG or MetaCyc, so a group may be only a fragment of its pathway.

1. dTTP:alpha-D-glucose-1-phosphate thymidylyltransferase, EC 2.7.7.24
   Glucose-1-phosphate + TTP ⇌ PPi + dTDPglucose  (cytosol_0)
   Genes: fig|287.6647.peg.6161

2. dTDPglucose 4,6-hydro-lyase, EC 4.2.1.46
   dTDPglucose → H2O + dTDP-4-oxo-6-deoxy-D-glucose  (cytosol_0)
   Genes: fig|287.6647.peg.6159

3. dTDP-4-dehydro-6-deoxy-D-glucose 3,5-epimerase, EC 5.1.3.13
   dTDP-4-oxo-6-deoxy-D-glucose ⇌ dTDP-4-oxo-L-rhamnose  (cytosol_0)
   Genes: fig|287.6647.peg.6162

4. dTDP-6-deoxy-L-mannose:NADP+ 4-oxidoreductase, EC 1.1.1.133
   NADP + dTDP-rhamnose ⇌ NADPH + H+ + dTDP-4-oxo-L-rhamnose  (cytosol_0)
   Genes: (fig|287.6647.peg.965 or fig|287.6647.peg.6160) or (fig|287.6647.peg.965 or fig|287.6647.peg.6160)

5. 1D myo Inositol 3 phosphate phosphohydrolase, EC 3.1.3.25
   H2O + Inositol 3-phosphate → Phosphate + L-Inositol  (cytosol_0)
   Genes: fig|287.6647.peg.1236

6. ATP:D-glucose 6-phosphotransferase, EC 2.7.1.1, 2.7.1.2
   ATP + D-Glucose ⇌ ADP + H+ + D-glucose-6-phosphate  (cytosol_0)
   Genes: fig|287.6647.peg.1912

Subsystem: Streptomycin biosynthesis